Folate Metabolism in an organism or community that the file does not name
Subsystem of iEhel (maureencarey/paradigm), a genome-scale metabolic model of an organism or community that the file does not name. It holds 5 reactions.
The model file names no subsystems; reactions are grouped by the subsystem or pathway that their identifiers have in BiGG, VMH, KEGG or MetaCyc, so a group may be only a fragment of its pathway.

1. Tetrahydrofolate aminomethyltransferase (THFAT), EC 2.1.2.10
   H2O + 5,10-Methenyltetrahydrofolate → 5-Formyltetrahydrofolate + H+  (cytoplasm)

2. TetrahydrofolateL glutamate gamma ligase  ADP forming (THFGLUS), EC 6.3.2.17
   ATP + L-Glutamate + 5,6,7,8-Tetrahydrofolate → ADP + H+ + Phosphate + Tetrahydrofolyl Glu 2 C24H27N8O9  (cytoplasm)

3. Folate reductase (FOLR2), EC 1.5.1.3
   Folate + NADPH → 7,8-Dihydrofolate + NADP+  (cytoplasm)

4. 2-amino-4-hydroxy-6-hydroxymethyldihydropteridine diphosphokinase (HPPK)
   2 Amino 4 hydroxy 6 hydroxymethyl 7 8 dihydropteridine + ATP → 2 Amino 4 hydroxy 6 hydroxymethyl 7 8 dihydropteridine diphosphate C7H8N5O8P2 + AMP + H+  (cytoplasm)

5. Dihydropteroate synthase (FOLD3), EC 2.5.1.15
   2 Amino 4 hydroxy 6 hydroxymethyl 7 8 dihydropteridine diphosphate C7H8N5O8P2 + 4-Aminobenzoate → Dihydropteroate + Diphosphate  (cytoplasm)